Butanoate metabolism in Roseobacter litoralis
Subsystem of Roseobacter-litoralis-strain-B14 (27410/27410-2020-group-project-group11_-roseobacter), a genome-scale metabolic model of Roseobacter litoralis. It holds 3 reactions and 2 genes.
The model file names no subsystems; reactions are grouped by the subsystem or pathway that their identifiers have in BiGG, VMH, KEGG or MetaCyc, so a group may be only a fragment of its pathway.

reaction | equation | compartment | EC | gene rule | PMID
Acetoin dehydrogenase | NAD+ + R Acetoin -> H+ + NADH + Diacetyl | cytosol | 1.1.1.303 | WP_187431208.1 | -
Acetoin dehydrogenase | NADP+ + R Acetoin -> H+ + NADPH + Diacetyl | cytosol | - | WP_187431208.1 | -
HCO3 equilibration reaction | CO2 + H2O <-> H+ + Bicarbonate | cytosol | 4.2.1.1 | WP_187429333.1 (can also be spontaneous) | -

Genes: WP_187431208.1, WP_187429333.1